KBase model GCF_000006725.1: Phenylalanine, tyrosine and tryptophan biosynthesis
Organism: Xylella fastidiosa 9a5c
19 reactions and 19 genes.
The model file names no subsystems; reactions are grouped by the subsystem or pathway that their identifiers have in BiGG, VMH, KEGG or MetaCyc, so a group may be only a fragment of its pathway.

- ATP + Shikimate <=> ADP + H+ + 3-phosphoshikimate in the cytosol. ATP:shikimate 3-phosphotransferase (EC 2.7.1.71), encoded by XF_RS05625.
- Phosphoenolpyruvate + 3-phosphoshikimate <=> Phosphate + 5-O--1-Carboxyvinyl-3-phosphoshikimate in the cytosol. Phosphoenolpyruvate:3-phosphoshikimate 5-O-(1-carboxyvinyl)-transferase (EC 2.5.1.19), encoded by XF_RS10080.
- 5-O--1-Carboxyvinyl-3-phosphoshikimate => Phosphate + Chorismate in the cytosol. 5-O-(1-Carboxyvinyl)-3-phosphoshikimate phosphate-lyase (chorismate-forming) (EC 4.2.3.5), encoded by XF_RS05760.
- L-Glutamine + Chorismate => Pyruvate + L-Glutamate + H+ + Anthranilate in the cytosol. Chorismate pyruvate-lyase (amino-accepting) (EC 4.1.3.27), encoded by XF_RS00885 and XF_RS08295 and XF_RS00890.
- Anthranilate + PRPP => PPi + H+ + N-5-phosphoribosyl-anthranilate in the cytosol. N-(5-Phospho-D-ribosyl)anthranilate:pyrophosphate phosphoribosyl-transferase (EC 2.4.2.18), encoded by XF_RS00895.
- N-5-phosphoribosyl-anthranilate <=> 1-(2-carboxyphenylamino)-1-deoxyribulose 5-phosphate in the cytosol. N-(5-Phospho-beta-D-ribosyl)anthranilate ketol-isomerase (EC 5.3.1.24), encoded by XF_RS05780.
- H+ + 1-(2-carboxyphenylamino)-1-deoxyribulose 5-phosphate => H2O + CO2 + Indoleglycerol phosphate in the cytosol. 1-(2-Carboxyphenylamino)-1-deoxy-D-ribulose-5-phosphate carboxy-lyase(cyclizing) (EC 4.1.1.48), encoded by XF_RS00900.
- Indoleglycerol phosphate <=> Glyceraldehyde3-phosphate + indol in the cytosol. (1S,2R)-1-C-(indol-3-yl)glycerol 3-phosphate D-glyceraldehyde-3-phosphate-lyase (EC 4.1.2.8, 4.2.1.20), encoded by XF_RS05790 and XF_RS05785.
- L-Serine + indol => H2O + L-Tryptophan in the cytosol. L-serine hydro-lyase (adding indole; L-tryptophan-forming) (EC 4.2.1.122, 4.2.1.20), encoded by XF_RS05790 and XF_RS05785.
- Chorismate => Prephenate in the cytosol. Chorismate pyruvatemutase (EC 5.4.99.5), encoded by XF_RS04825.
- NAD + Prephenate => NADH + CO2 + p-hydroxyphenylpyruvate in the cytosol. Prephenate:NAD+ oxidoreductase(decarboxylating) (EC 1.3.1.12), encoded by XF_RS10140.
- NADP + Prephenate => NADPH + CO2 + p-hydroxyphenylpyruvate in the cytosol. Prephenate:NADP+ oxidoreductase(decarboxylating) (EC 1.3.1.13), encoded by XF_RS10140.
- H+ + Prephenate => H2O + CO2 + Phenylpyruvate in the cytosol. prephenate hydro-lyase (decarboxylating; phenylpyruvate-forming) (EC 4.2.1.51, 4.2.1.91), encoded by XF_RS10085.
- Oxaloacetate + Pretyrosine <=> L-Aspartate + Prephenate in the cytosol. L-arogenate:2-oxoglutarate aminotransferase (EC 2.6.1.57, 2.6.1.78), encoded by XF_RS00150.
- NH3 + Chorismate => H2O + Pyruvate + H+ + Anthranilate in the cytosol. chorismate pyruvate-lyase (amino-accepting; anthranilate-forming) (EC 4.1.3.27), encoded by XF_RS00885 and XF_RS08295 and XF_RS00890.
- NADP + Shikimate <=> NADPH + H+ + 3-Dehydroshikimate in the cytosol. Shikimate:NADP+ 3-oxidoreductase (EC 1.1.1.25, 1.1.1.282), encoded by XF_RS02595.
- H2O + Phosphoenolpyruvate + D-Erythrose4-phosphate => Phosphate + DAHP in the cytosol. Phosphoenolpyruvate:D-erythrose-4-phosphate C-(1-carboxyvinyl)transferase (phosphate hydrolysing, 2-carboxy-2-oxoethyl-forming) (EC 2.5.1.54, 4.1.2.15), encoded by XF_RS00100.
- DAHP => Phosphate + 5-Dehydroquinate in the cytosol. 2-Dehydro-3-deoxy-D-arabino-heptonate 7-phosphate phosphate-lyase (cyclyzing) (EC 4.2.3.4), encoded by XF_RS05620.
- 5-Dehydroquinate => H2O + 3-Dehydroshikimate in the cytosol. 3-Dehydroquinate hydro-lyase (EC 4.2.1.10), encoded by XF_RS00195.

Genes: XF_RS05790, XF_RS05785, XF_RS05625, XF_RS10140, XF_RS05620, XF_RS00885, XF_RS08295, XF_RS00890, XF_RS04825, XF_RS02595, XF_RS10085, XF_RS05760, XF_RS00150, XF_RS05780, XF_RS00895, XF_RS10080, XF_RS00195, XF_RS00100, XF_RS00900